# Cardiolipin Biosynthesis CL(16:0/16:0/i-17:0/a-21:0) (SMP0664058)

Organism: Rattus norvegicus
Category: Metabolite Pathway / Metabolic
Propagated by homology from SMP0223543

## Summary
Cardiolipin (CL) is an important component of the inner mitochondrial membrane where it constitutes about 20% of the total lipid composition. It is essential for the optimal function of numerous enzymes that are involved in mitochondrial energy metabolism (Wikipedia). Cardiolipin biosynthesis occurs mainly in the mitochondria, but there also exists an alternative synthesis route for CDP-diacylglycerol that takes place in the endoplasmic reticulum. This second route may supplement this pathway. All membrane-localized enzymes are coloured dark green in the image. First, dihydroxyacetone phosphate (or glycerone phosphate) from glycolysis is used by the cytosolic enzyme glycerol-3-phosphate dehydrogenase [NAD(+)] to synthesize sn-glycerol 3-phosphate. Second, the mitochondrial outer membrane enzyme glycerol-3-phosphate acyltransferase esterifies an acyl-group to the sn-1 position of sn-glycerol 3-phosphate to form 1-acyl-sn-glycerol 3-phosphate (lysophosphatidic acid or LPA). Third, the enzyme 1-acyl-sn-glycerol-3-phosphate acyltransferase converts LPA into phosphatidic acid (PA or 1,2-diacyl-sn-glycerol 3-phosphate) by esterifying an acyl-group to the sn-2 position of the glycerol backbone. PA is then transferred to the inner mitochondrial membrane to continue cardiolipin synthesis. Fourth, magnesium-dependent phosphatidate cytidylyltransferase catalyzes the conversion of PA into CDP-diacylglycerol. Fifth, CDP-diacylglycerol--glycerol-3-phosphate 3-phosphatidyltransferase synthesizes phosphatidylglycerophosphate (PGP). Sixth, phosphatidylglycerophosphatase and protein-tyrosine phosphatase dephosphorylates PGP to form phosphatidylglycerol (PG). Last, cardiolipin synthase catalyzes the synthesis of cardiolipin by transferring a phosphatidyl group from a second CDP-diacylglycerol to PG. It requires a divalent metal cation cofactor.

## References
PMID 15057822, PMID 22673903, PMID 15489334, PMID 15632090